Roseibacterium-elongatum (paromita98/RECONSTRUCTION-OF-GENOME-SCALE-METABOLIC-MODEL): L-tryptophan biosynthesis
Organism: Roseicyclus elongatus
7 reactions and 5 genes.

- NH3 + Chorismate -> H2O + H+ + Pyruvate + Anthranilate in the cytosol. chorismate pyruvate-lyase (amino-accepting; anthranilate-forming) (EC 4.1.3.27), encoded by NZ_CP004372_1_3006105_3007493.
- PRPP + Anthranilate -> PPi + H+ + N-5-phosphoribosyl-anthranilate in the cytosol. N-(5-Phospho-D-ribosyl)anthranilate:pyrophosphate phosphoribosyl-transferase (EC 2.4.2.18), encoded by NZ_CP004372_1_3009634_3011187.
- N-5-phosphoribosyl-anthranilate <-> 1-(2-carboxyphenylamino)-1-deoxyribulose 5-phosphate in the cytosol. N-(5-Phospho-beta-D-ribosyl)anthranilate ketol-isomerase (EC 5.3.1.24), no gene assigned.
- H+ + 1-(2-carboxyphenylamino)-1-deoxyribulose 5-phosphate -> H2O + CO2 + Indoleglycerol phosphate in the cytosol. 1-(2-Carboxyphenylamino)-1-deoxy-D-ribulose-5-phosphate carboxy-lyase(cyclizing) (EC 4.1.1.48), encoded by NZ_CP004372_1_3011266_3012048.
- Indoleglycerol phosphate <-> indol + Glyceraldehyde3-phosphate in the cytosol. (1S,2R)-1-C-(indol-3-yl)glycerol 3-phosphate D-glyceraldehyde-3-phosphate-lyase (EC 4.2.1.20), encoded by NZ_CP004372_1_422751_423509 and NZ_CP004372_1_432356_431139.
- L-Serine + indol -> H2O + L-Tryptophan in the cytosol. L-serine hydro-lyase (adding indole; L-tryptophan-forming) (EC 4.2.1.20), encoded by NZ_CP004372_1_422751_423509 and NZ_CP004372_1_432356_431139.
- L-Glutamine + Chorismate -> H+ + Pyruvate + L-Glutamate + Anthranilate in the cytosol. Chorismate pyruvate-lyase (amino-accepting) (EC 4.1.3.27), encoded by NZ_CP004372_1_3006105_3007493.